One subsystem of iAK692_autotrophy.xml (MEWorkbench/biocomponents), a genome-scale metabolic model of an organism or community that the file does not name: 2 reactions.

- uracil [cytosol] <-> uracil [extra_organism]. Uracil transport via diffusion (extracellular to periplasm), no gene assigned. Closed in the default model.
Boundary reactions, extra_organism, closed by default: uracil.

Subsystem: Uracil exchange